KBase model GCF_000195855.1: Valine, leucine and isoleucine biosynthesis
Organism: Mycobacterium leprae TN
8 reactions and 6 genes.
The model file names no subsystems; reactions are grouped by the subsystem or pathway that their identifiers have in BiGG, VMH, KEGG or MetaCyc, so a group may be only a fragment of its pathway.

1. acetyl-CoA:3-methyl-2-oxobutanoate C-acetyltransferase (thioester-hydrolysing, carboxymethyl-forming) (rxn00902_c0), EC 2.3.3.13, 4.1.3.12
   H2O + Acetyl-CoA + 3-Methyl-2-oxobutanoate → CoA + H+ + 2-Isopropylmalate  (cytosol)
   Genes: ML2324
   KEGG R01213

2. 2-Isopropylmalate hydro-lyase (rxn02789_c0), EC 4.2.1.33
   2-Isopropylmalate ⇌ H2O + 2-Isopropylmaleate  (cytosol)
   Genes: ML1684 or ML1685 or (ML1685 and ML1684)
   KEGG R03968

3. 3-Isopropylmalate hydro-lyase (rxn02811_c0), EC 4.2.1.33
   3-Isopropylmalate ⇌ H2O + 2-Isopropylmaleate  (cytosol)
   Genes: ML1684 or ML1685 or (ML1685 and ML1684)
   KEGG R04001

4. (S)-2-Aceto-2-hydroxybutanoate:NADP+ oxidoreductase (isomerizing) (rxn03436_c0), EC 1.1.1.86, 5.4.99.3
   2-Aceto-2-hydroxybutanoate ⇌ (R)-3-Hydroxy-3-methyl-2-oxopentanoate  (cytosol)
   Genes: ML1694
   KEGG R05069

5. (R)-2,3-Dihydroxy-3-methylpentanoate:NADP+ oxidoreductase (isomerizing) (rxn03435_c0), EC 1.1.1.86
   NADP + 2,3-Dihydroxy-3-methylvalerate ⇌ NADPH + H+ + (R)-3-Hydroxy-3-methyl-2-oxopentanoate  (cytosol)
   Genes: ML1694
   KEGG R05068

6. 3-Isopropylmalate:NAD+ oxidoreductase (rxn03062_c0), EC 1.1.1.85
   NAD + 3-Isopropylmalate ⇌ NADH + H+ + 2-isopropyl-3-oxosuccinate  (cytosol)
   Genes: ML1691
   KEGG R04426

7. (R)-2,3-Dihydroxy-3-methylpentanoate hydro-lyase (rxn03437_c0), EC 4.2.1.9
   2,3-Dihydroxy-3-methylvalerate → H2O + 3MOP  (cytosol)
   Genes: ML2608
   KEGG R05070

8. (R)-2,3-Dihydroxy-3-methylbutanoate:NADP+ oxidoreductase (isomerizing) (rxn03068_c0), EC 1.1.1.86
   NADP + 2,3-Dihydroxy-isovalerate ⇌ NADPH + H+ + 2-Oxo-3-hydroxyisovalerate  (cytosol)
   Genes: ML1694
   KEGG R04440

Genes: ML2324, ML1694, ML1684, ML1685, ML1691, ML2608